376_genome (pavan-kumar-s/community_modelling): bile acid 7alpha-dehydroxylation
Organism: an organism or community that the file does not name
4 reactions and 1 gene.

1. 3alpha-Hydroxy-5beta-cholanate:NAD+ oxidoreductase, EC 1.1.1.52
   NAD + Lithocholate <-> H+ + NADH + 3-Oxo-5beta-cholanate  (cytosol)
   Genes: NODE_1_1503583_1501955

2. 3,7,12-trioxo-5beta-cholanate dehydrogenase, EC 1.1.1.52
   NAD + Cholate <-> H+ + NADH + (5beta,7alpha,12alpha)-7,12-dihydroxy-3-oxocholan-24-oate  (cytosol)
   Genes: NODE_1_1503583_1501955

3. 3alpha-hydroxycholanate dehydrogenase (NAD+) utilizing DCA, EC 1.1.1.52
   NAD + Deoxycholate <-> H+ + NADH + (5beta,12alpha)-12-hydroxy-3-oxocholan-24-oate  (cytosol)
   Genes: NODE_1_1503583_1501955

4. 3-alpha hydroxysteroid dehydrogenase, NAD+ dependent, EC 1.1.1.52
   NAD [cytosol] + Cholate [extracellular space] <-> H+ [cytosol] + NADH [cytosol] + (5beta,7alpha,12alpha)-7,12-dihydroxy-3-oxocholan-24-oate [extracellular space]
   Genes: NODE_1_1503583_1501955